Methylglyoxal Metabolism in an organism or community that the file does not name
Subsystem of SRR9274984.asm1 (Gibbons-Lab/2021_microbiome_course_data), a genome-scale metabolic model of an organism or community that the file does not name. It holds 4 reactions and 7 genes.
The model file names no subsystems; reactions are grouped by the subsystem or pathway that their identifiers have in BiGG, VMH, KEGG or MetaCyc, so a group may be only a fragment of its pathway.

- Dihydroxyacetone phosphate → Methylglyoxal + Phosphate in the cytosol. Methylglyoxal synthase (EC 4.2.3.3), encoded by k141_14_3 (can also be spontaneous).
- H+ + Methylglyoxal + NADPH → Acetol cytosol + NADP+ in the cytosol. Aldose reductase (methylglyoxal) (EC 1.1.1.-), encoded by k141_1_40 or k141_54_14 or k141_90_1 or k141_90_34.
- H+ + Methylglyoxal + NADH → D-Lactaldehyde + NAD+ in the cytosol. D-Lactaldehyde:NAD+ 1-oxidoreductase (EC 1.1.1.78, 1.1.1.79), encoded by k141_102_15 or k141_1_40 or k141_54_14.
- H+ + D-Lactaldehyde + NADH ⇌ (R)-Propane-1,2-diol + NAD+ in the cytosol. Lacaldehyde reductase (R-propane-1,2-diol forming) (EC 1.1.1.77), encoded by k141_1_40 or k141_76_25.